Pathway: Biosynthesis of amino acids - Candidatus Methylopumilus universalis
KEGG pathway muv01230
Organism: Candidatus Methylopumilus universalis (Prokaryotes > Bacteria > Betaproteobacteria > Methylopumilus)
Projected from a reference pathway through KEGG orthologs, so not all of it need apply to this organism.
Only part of this genome's gene assignments is listed here.
Class: Pathway map

## Valine/isoleucine biosynthesis, pyruvate => valine / 2-oxobutanoate => isoleucine (module M00019, complete in this genome)
Step 1: Pyruvate => (S)-2-Acetolactate. (S)-2-Acetolactate + CO2 <=> 2 Pyruvate (R00226, EC 2.2.1.6). Catalysed by acetolactate synthase I/II/III large subunit: FIT94_01845; acetolactate synthase I/III small subunit: ilvN (FIT94_01840).
Step 2: (S)-2-Acetolactate <=> 3-Hydroxy-3-methyl-2-oxobutanoic acid (R05071, EC 1.1.1.86). Catalysed by ketol-acid reductoisomerase: ilvC (FIT94_01835).
Step 3: 3-Hydroxy-3-methyl-2-oxobutanoic acid => (R)-2,3-Dihydroxy-3-methylbutanoate. (R)-2,3-Dihydroxy-3-methylbutanoate + NADP+ <=> 3-Hydroxy-3-methyl-2-oxobutanoic acid + NADPH + H+ (R04440, EC 1.1.1.86). Catalysed by ketol-acid reductoisomerase: ilvC.
* Alternative to steps 2-3: (S)-2-Acetolactate => (R)-2,3-Dihydroxy-3-methylbutanoate. (R)-2,3-Dihydroxy-3-methylbutanoate + NADP+ <=> (S)-2-Acetolactate + NADPH + H+ (R04439, EC 1.1.1.86). Catalysed by ketol-acid reductoisomerase: ilvC.
Step 4: (R)-2,3-Dihydroxy-3-methylbutanoate => 3-Methyl-2-oxobutanoic acid. (R)-2,3-Dihydroxy-3-methylbutanoate <=> 3-Methyl-2-oxobutanoic acid + H2O (R04441, EC 4.2.1.9). Catalysed by dihydroxy-acid dehydratase: ilvD (FIT94_01160).
Step 5: 3-Methyl-2-oxobutanoic acid <=> L-Valine. Reaction R01214.
Step 6: New starting compound: 2-Oxobutanoate => (S)-2-Aceto-2-hydroxybutanoate. Pyruvate + 2-Oxobutanoate <=> (S)-2-Aceto-2-hydroxybutanoate + CO2 (R08648, EC 2.2.1.6). Catalysed by acetolactate synthase I/II/III large subunit: FIT94_01845; acetolactate synthase I/III small subunit: ilvN.
Step 7: (S)-2-Aceto-2-hydroxybutanoate <=> (R)-3-Hydroxy-3-methyl-2-oxopentanoate (R05069, EC 1.1.1.86). Catalysed by ketol-acid reductoisomerase: ilvC.
Step 8: (R)-3-Hydroxy-3-methyl-2-oxopentanoate => (R)-2,3-Dihydroxy-3-methylpentanoate. (R)-2,3-Dihydroxy-3-methylpentanoate + NADP+ <=> (R)-3-Hydroxy-3-methyl-2-oxopentanoate + NADPH + H+ (R05068, EC 1.1.1.86). Catalysed by ketol-acid reductoisomerase: ilvC.
Step 9: (R)-2,3-Dihydroxy-3-methylpentanoate => (S)-3-Methyl-2-oxopentanoic acid. (R)-2,3-Dihydroxy-3-methylpentanoate <=> (S)-3-Methyl-2-oxopentanoic acid + H2O (R05070, EC 4.2.1.9). Catalysed by dihydroxy-acid dehydratase: ilvD.
Step 10: (S)-3-Methyl-2-oxopentanoic acid <=> L-Isoleucine. Reaction R02199.

## Lysine biosynthesis, succinyl-DAP pathway, aspartate => lysine (module M00016, complete in this genome)
Step 1: L-Aspartate => 4-Phospho-L-aspartate. Reaction R00480.
Step 2: 4-Phospho-L-aspartate => L-Aspartate 4-semialdehyde. L-Aspartate 4-semialdehyde + Orthophosphate + NADP+ <=> 4-Phospho-L-aspartate + NADPH + H+ (R02291, EC 1.2.1.11). Catalysed by aspartate-semialdehyde dehydrogenase: asd (FIT94_03075).
Step 3: L-Aspartate 4-semialdehyde => (2S,4S)-4-Hydroxy-2,3,4,5-tetrahydrodipicolinate. Reaction R10147.
Step 4: (2S,4S)-4-Hydroxy-2,3,4,5-tetrahydrodipicolinate => 2,3,4,5-Tetrahydrodipicolinate. 2,3,4,5-Tetrahydrodipicolinate + NAD+ + H2O <=> (2S,4S)-4-Hydroxy-2,3,4,5-tetrahydrodipicolinate + NADH + H+ (R04198, EC 1.17.1.8). Catalysed by 4-hydroxy-tetrahydrodipicolinate reductase: dapB (FIT94_04740). Alternatively: 2,3,4,5-Tetrahydrodipicolinate + NADP+ + H2O <=> (2S,4S)-4-Hydroxy-2,3,4,5-tetrahydrodipicolinate + NADPH + H+ (R04199, EC 1.17.1.8). Catalysed by 4-hydroxy-tetrahydrodipicolinate reductase: dapB.
Step 5: 2,3,4,5-Tetrahydrodipicolinate => N-Succinyl-2-L-amino-6-oxoheptanedioate. Succinyl-CoA + 2,3,4,5-Tetrahydrodipicolinate + H2O <=> CoA + N-Succinyl-2-L-amino-6-oxoheptanedioate (R04365, EC 2.3.1.117). Catalysed by 2,3,4,5-tetrahydropyridine-2,6-dicarboxylate N-succinyltransferase: dapD (FIT94_02075).
Step 6: N-Succinyl-2-L-amino-6-oxoheptanedioate => N-Succinyl-LL-2,6-diaminoheptanedioate. Reaction R04475.
Step 7: N-Succinyl-LL-2,6-diaminoheptanedioate => LL-2,6-Diaminoheptanedioate. N-Succinyl-LL-2,6-diaminoheptanedioate + H2O <=> Succinate + LL-2,6-Diaminoheptanedioate (R02734, EC 3.5.1.18). Catalysed by succinyl-diaminopimelate desuccinylase: dapE (FIT94_02065).
Step 8: LL-2,6-Diaminoheptanedioate <=> meso-2,6-Diaminoheptanedioate (R02735, EC 5.1.1.7). Catalysed by diaminopimelate epimerase: dapF (FIT94_00465).
Step 9: meso-2,6-Diaminoheptanedioate => L-Lysine. meso-2,6-Diaminoheptanedioate <=> L-Lysine + CO2 (R00451, EC 4.1.1.20). Catalysed by diaminopimelate decarboxylase: lysA (FIT94_06180).

## Shikimate pathway, phosphoenolpyruvate + erythrose-4P => chorismate (module M00022, complete in this genome)
Step 1: Phosphoenolpyruvate + D-Erythrose 4-phosphate => 2-Dehydro-3-deoxy-D-arabino-heptonate 7-phosphate. Phosphoenolpyruvate + D-Erythrose 4-phosphate + H2O <=> 2-Dehydro-3-deoxy-D-arabino-heptonate 7-phosphate + Orthophosphate (R01826, EC 2.5.1.54). Catalysed by 3-deoxy-7-phosphoheptulonate synthase: aroF (FIT94_03160).
Step 2: 2-Dehydro-3-deoxy-D-arabino-heptonate 7-phosphate => 3-Dehydroquinate. 2-Dehydro-3-deoxy-D-arabino-heptonate 7-phosphate <=> 3-Dehydroquinate + Orthophosphate (R03083, EC 4.2.3.4). Catalysed by 3-dehydroquinate synthase: aroB (FIT94_06005).
Step 3: 3-Dehydroquinate => 3-Dehydroshikimate. 3-Dehydroquinate <=> 3-Dehydroshikimate + H2O (R03084, EC 4.2.1.10). Catalysed by 3-dehydroquinate dehydratase II: aroQ (FIT94_00045).
Step 4: 3-Dehydroshikimate => Shikimate. Shikimate + NADP+ <=> 3-Dehydroshikimate + NADPH + H+ (R02413, EC 1.1.1.25). Catalysed by shikimate dehydrogenase: aroE (FIT94_05940).
Step 5: Shikimate => Shikimate 3-phosphate. Reaction R02412.
Step 6: Shikimate 3-phosphate => 5-O-(1-Carboxyvinyl)-3-phosphoshikimate. Phosphoenolpyruvate + Shikimate 3-phosphate <=> Orthophosphate + 5-O-(1-Carboxyvinyl)-3-phosphoshikimate (R03460, EC 2.5.1.19). Catalysed by 3-phosphoshikimate 1-carboxyvinyltransferase: aroA (FIT94_02860).
Step 7: 5-O-(1-Carboxyvinyl)-3-phosphoshikimate => Chorismate. 5-O-(1-Carboxyvinyl)-3-phosphoshikimate <=> Chorismate + Orthophosphate (R01714, EC 4.2.3.5). Catalysed by chorismate synthase: aroC (FIT94_01780).

## Histidine biosynthesis, PRPP => histidine (module M00026, complete in this genome)
Step 1: 5-Phospho-alpha-D-ribose 1-diphosphate => 1-(5-Phospho-D-ribosyl)-ATP. 1-(5-Phospho-D-ribosyl)-ATP + Diphosphate <=> ATP + 5-Phospho-alpha-D-ribose 1-diphosphate (R01071, EC 2.4.2.17). Catalysed by ATP phosphoribosyltransferase: FIT94_00800.
Step 2: 1-(5-Phospho-D-ribosyl)-ATP => Phosphoribosyl-AMP. Reaction R04035.
Step 3: Phosphoribosyl-AMP => 5-(5-Phospho-D-ribosylaminoformimino)-1-(5-phosphoribosyl)-imidazole-4-carboxamide. Phosphoribosyl-AMP + H2O <=> 5-(5-Phospho-D-ribosylaminoformimino)-1-(5-phosphoribosyl)-imidazole-4-carboxamide (R04037, EC 3.5.4.19). Catalysed by phosphoribosyl-AMP cyclohydrolase: hisI (FIT94_00835).
Step 4: 5-(5-Phospho-D-ribosylaminoformimino)-1-(5-phosphoribosyl)-imidazole-4-carboxamide <=> N-(5'-Phospho-D-1'-ribulosylformimino)-5-amino-1-(5''-phospho-D-ribosyl)-4-imidazolecarboxamide (R04640, EC 5.3.1.16). Catalysed by phosphoribosylformimino-5-aminoimidazole carboxamide ribotide isomerase: hisA (FIT94_00825).
Step 5: N-(5'-Phospho-D-1'-ribulosylformimino)-5-amino-1-(5''-phospho-D-ribosyl)-4-imidazolecarboxamide => D-erythro-1-(Imidazol-4-yl)glycerol 3-phosphate. N-(5'-Phospho-D-1'-ribulosylformimino)-5-amino-1-(5''-phospho-D-ribosyl)-4-imidazolecarboxamide + L-Glutamine <=> D-erythro-1-(Imidazol-4-yl)glycerol 3-phosphate + 1-(5'-Phosphoribosyl)-5-amino-4-imidazolecarboxamide + L-Glutamate (R04558, EC 4.3.2.10). Catalysed by imidazole glycerol-phosphate synthase subunit HisF: hisF (FIT94_00830); imidazole glycerol-phosphate synthase subunit HisH: hisH (FIT94_00820).
Step 6: D-erythro-1-(Imidazol-4-yl)glycerol 3-phosphate => 3-(Imidazol-4-yl)-2-oxopropyl phosphate. D-erythro-1-(Imidazol-4-yl)glycerol 3-phosphate <=> 3-(Imidazol-4-yl)-2-oxopropyl phosphate + H2O (R03457, EC 4.2.1.19). Catalysed by imidazoleglycerol-phosphate dehydratase: hisB (FIT94_00815).
Step 7: 3-(Imidazol-4-yl)-2-oxopropyl phosphate => L-Histidinol phosphate. Reaction R03243.
Step 8: L-Histidinol phosphate => L-Histidinol. Reaction R03013.
Step 9: L-Histidinol => L-Histidinal. L-Histidinol + NAD+ <=> L-Histidinal + NADH + H+ (R03012, EC 1.1.1.23). Catalysed by histidinol dehydrogenase: hisD (FIT94_00805).
Step 10: L-Histidinal => L-Histidine. L-Histidinal + H2O + NAD+ <=> L-Histidine + NADH + H+ (R01163, EC 1.1.1.23). Catalysed by histidinol dehydrogenase: hisD.

## Pentose phosphate pathway, non-oxidative phase, fructose-6P => ribose-5P (module M00007, complete in this genome)
Step 1: D-Fructose 6-phosphate + D-Glyceraldehyde 3-phosphate <=> D-Erythrose 4-phosphate + D-Xylulose 5-phosphate (R01067, EC 2.2.1.1). Catalysed by transketolase: tkt (FIT94_05375).
Step 2: D-Erythrose 4-phosphate + D-Fructose 6-phosphate <=> Sedoheptulose 7-phosphate + D-Glyceraldehyde 3-phosphate. Sedoheptulose 7-phosphate + D-Glyceraldehyde 3-phosphate <=> D-Erythrose 4-phosphate + D-Fructose 6-phosphate (R08575, EC 2.2.1.2). Catalysed by transaldolase: tal (FIT94_03820).
Step 3: Sedoheptulose 7-phosphate + D-Glyceraldehyde 3-phosphate <=> D-Ribose 5-phosphate + D-Xylulose 5-phosphate (R01641, EC 2.2.1.1). Catalysed by transketolase: tkt.
Step 4: D-Xylulose 5-phosphate <=> D-Ribulose 5-phosphate. Reaction R01529.
Step 5: D-Ribulose 5-phosphate <=> D-Ribose 5-phosphate. D-Ribose 5-phosphate <=> D-Ribulose 5-phosphate (R01056, EC 5.3.1.6). Catalysed by ribose 5-phosphate isomerase A: rpiA (FIT94_00430), rpiA (FIT94_02955).

## Tryptophan biosynthesis, chorismate => tryptophan (module M00023, complete in this genome)
Step 1: Chorismate => Anthranilate. Chorismate + Ammonia <=> Anthranilate + Pyruvate + H2O (R00985, EC 4.1.3.27). Catalysed by anthranilate synthase component II: FIT94_06040. Alternatively: Chorismate + L-Glutamine <=> Anthranilate + Pyruvate + L-Glutamate (R00986, EC 4.1.3.27). Catalysed by anthranilate synthase component II: FIT94_06040.
Step 2: Anthranilate => N-(5-Phospho-D-ribosyl)anthranilate. Reaction R01073.
Step 3: N-(5-Phospho-D-ribosyl)anthranilate => 1-(2-Carboxyphenylamino)-1-deoxy-D-ribulose 5-phosphate. Reaction R03509.
Step 4: 1-(2-Carboxyphenylamino)-1-deoxy-D-ribulose 5-phosphate => Indoleglycerol phosphate. 1-(2-Carboxyphenylamino)-1-deoxy-D-ribulose 5-phosphate <=> Indoleglycerol phosphate + CO2 + H2O (R03508, EC 4.1.1.48). Catalysed by indole-3-glycerol phosphate synthase: trpC (FIT94_06030).
Step 5: Indoleglycerol phosphate => L-Tryptophan. Reaction R02722.

## Citrate cycle, first carbon oxidation, oxaloacetate => 2-oxoglutarate (module M00010, complete in this genome)
Step 1: Oxaloacetate + Acetyl-CoA => Citrate. Citrate + CoA <=> Acetyl-CoA + H2O + Oxaloacetate (R00351, EC 2.3.3.1). Catalysed by citrate synthase: gltA (FIT94_00225).
Step 2: Citrate => Isocitrate. Citrate <=> cis-Aconitate + H2O (R01325, EC 4.2.1.3). Catalysed by aconitate hydratase 2 / 2-methylisocitrate dehydratase: acnB (FIT94_03850). Then: Isocitrate <=> cis-Aconitate + H2O (R01900, EC 4.2.1.3). Catalysed by aconitate hydratase 2 / 2-methylisocitrate dehydratase: acnB. Alternatively: Citrate <=> Isocitrate (R01324, EC 4.2.1.3). Catalysed by aconitate hydratase 2 / 2-methylisocitrate dehydratase: acnB.
Step 3: Isocitrate => 2-Oxoglutarate. Reaction R01899 then R00268 or R00267 or R00709.

## Isoleucine biosynthesis, pyruvate => 2-oxobutanoate (module M00535, partly present)
Step 1: Pyruvate => (R)-2-Methylmalate. Reaction R07399.
Step 2: (R)-2-Methylmalate => 2-Methylmaleate. (R)-2-Methylmalate <=> 2-Methylmaleate + H2O (R03896, EC 4.2.1.35). Catalysed by 3-isopropylmalate/(R)-2-methylmalate dehydratase large subunit: leuC (FIT94_03060); 3-isopropylmalate/(R)-2-methylmalate dehydratase small subunit: leuD (FIT94_03065).
Step 3: 2-Methylmaleate => D-erythro-3-Methylmalate. 2-Methylmaleate + H2O <=> D-erythro-3-Methylmalate (R03898, EC 4.2.1.35). Catalysed by 3-isopropylmalate/(R)-2-methylmalate dehydratase large subunit: leuC; 3-isopropylmalate/(R)-2-methylmalate dehydratase small subunit: leuD.
Step 4: D-erythro-3-Methylmalate => 2-Oxobutanoate. 2-Oxobutanoate + CO2 + NADH + H+ <=> D-erythro-3-Methylmalate + NAD+ (R00994, EC 1.1.1.85). Catalysed by 3-isopropylmalate dehydrogenase: leuB (FIT94_03070).

## Serine biosynthesis, glycerate-3P => serine (module M00020, partly present)
Step 1: 3-Phospho-D-glycerate <=> 3-Phosphonooxypyruvate. Reaction R01513.
Step 2: 3-Phosphonooxypyruvate <=> O-Phospho-L-serine. O-Phospho-L-serine + 2-Oxoglutarate <=> 3-Phosphonooxypyruvate + L-Glutamate (R04173, EC 2.6.1.52). Catalysed by phosphoserine aminotransferase: serC (FIT94_03145).
Step 3: O-Phospho-L-serine => L-Serine. O-Phospho-L-serine + H2O <=> L-Serine + Orthophosphate (R00582, EC 3.1.3.3). Catalysed by phosphoserine phosphatase: serB (FIT94_01975).

## Arginine biosynthesis, ornithine => arginine (module M00844, partly present)
Step 1: Carbamoyl phosphate + L-Ornithine => L-Citrulline. Carbamoyl phosphate + L-Ornithine <=> Orthophosphate + L-Citrulline (R01398, EC 2.1.3.3). Catalysed by ornithine carbamoyltransferase: argF (FIT94_03040).
Step 2: L-Citrulline + L-Aspartate => N-(L-Arginino)succinate. Reaction R01954.
Step 3: N-(L-Arginino)succinate => L-Arginine + Fumarate. N-(L-Arginino)succinate <=> Fumarate + L-Arginine (R01086, EC 4.3.2.1). Catalysed by argininosuccinate lyase: argH (FIT94_00090).

## Further reactions
* L-Homocysteine => L-Methionine. 5-Methyltetrahydrofolate + L-Homocysteine <=> Tetrahydrofolate + L-Methionine (R00946, EC 2.1.1.13). Catalysed by 5-methyltetrahydrofolate--homocysteine methyltransferase: metH (FIT94_06225).
* N-Acetyl-L-glutamate => N-Acetyl-L-glutamate 5-phosphate. ATP + N-Acetyl-L-glutamate <=> ADP + N-Acetyl-L-glutamate 5-phosphate (R02649, EC 2.7.2.8). Catalysed by acetylglutamate kinase: argB (FIT94_05395).
* N-Acetyl-L-glutamate 5-phosphate => N-Acetyl-L-glutamate 5-semialdehyde. N-Acetyl-L-glutamate 5-semialdehyde + Orthophosphate + NADP+ <=> N-Acetyl-L-glutamate 5-phosphate + NADPH + H+ (R03443, EC 1.2.1.38). Catalysed by N-acetyl-gamma-glutamyl-phosphate reductase: FIT94_00205.
* Glycerone phosphate <=> D-Glyceraldehyde 3-phosphate. D-Glyceraldehyde 3-phosphate <=> Glycerone phosphate (R01015, EC 5.3.1.1). Catalysed by triosephosphate isomerase (TIM): FIT94_02230.
* D-Glyceraldehyde 3-phosphate <=> 3-Phospho-D-glyceroyl phosphate. D-Glyceraldehyde 3-phosphate + Orthophosphate + NAD+ <=> 3-Phospho-D-glyceroyl phosphate + NADH + H+ (R01061, EC 1.2.1.12). Catalysed by glyceraldehyde 3-phosphate dehydrogenase (phosphorylating): gap (FIT94_05370).
* L-Threonine => 2-Oxobutanoate. L-Threonine <=> 2-Oxobutanoate + Ammonia (R00996, EC 4.3.1.19). Catalysed by threonine dehydratase: ilvA (FIT94_00435).
* D-Ribulose 5-phosphate + Formaldehyde <=> D-arabino-Hex-3-ulose 6-phosphate (R05338, EC 4.1.2.43). Catalysed by 3-hexulose-6-phosphate synthase: hxlA (FIT94_03815).
* (S)-1-Pyrroline-5-carboxylate => L-Proline. L-Proline + NADP+ <=> (S)-1-Pyrroline-5-carboxylate + NADPH + H+ (R01251, EC 1.5.1.2). Catalysed by pyrroline-5-carboxylate reductase: proC (FIT94_01865).
* Chorismate <=> Prephenate (R01715, EC 5.4.99.5). Catalysed by chorismate mutase / prephenate dehydratase: pheA (FIT94_03150).
* Prephenate => Phenylpyruvate. Prephenate <=> Phenylpyruvate + H2O + CO2 (R01373, EC 4.2.1.51). Catalysed by chorismate mutase / prephenate dehydratase: pheA.
* Phenylpyruvate => L-Phenylalanine. L-Phenylalanine + 2-Oxoglutarate <=> Phenylpyruvate + L-Glutamate (R00694, EC 2.6.1.1). Catalysed by aspartate aminotransferase: FIT94_03295.
* 3-(4-Hydroxyphenyl)pyruvate => L-Tyrosine. L-Tyrosine + 2-Oxoglutarate <=> 3-(4-Hydroxyphenyl)pyruvate + L-Glutamate (R00734, EC 2.6.1.1). Catalysed by aspartate aminotransferase: FIT94_03295.
* L-Arogenate => L-Phenylalanine. L-Arogenate <=> L-Phenylalanine + H2O + CO2 (R00691, EC 4.2.1.51). Catalysed by chorismate mutase / prephenate dehydratase: pheA.
* L-Serine => O-Acetyl-L-serine. L-Serine + Acetyl-CoA <=> O-Acetyl-L-serine + CoA (R00586, EC 2.3.1.30). Catalysed by serine O-acetyltransferase: cysE (FIT94_04550).
* Pyruvate => Oxaloacetate. ATP + Pyruvate + HCO3- <=> ADP + Orthophosphate + Oxaloacetate (R00344, EC 6.4.1.1). Catalysed by pyruvate carboxylase subunit B: oadA (FIT94_03470).
* alpha-Isopropylmalate => (2R,3S)-3-Isopropylmalate. (2R,3S)-3-Isopropylmalate <=> alpha-Isopropylmalate (R10170, EC 4.2.1.33). Catalysed by 3-isopropylmalate/(R)-2-methylmalate dehydratase large subunit: leuC; 3-isopropylmalate/(R)-2-methylmalate dehydratase small subunit: leuD.
* (2R,3S)-3-Isopropylmalate => 4-Methyl-2-oxopentanoate. (2R,3S)-3-Isopropylmalate + NAD+ <=> 4-Methyl-2-oxopentanoate + CO2 + NADH + H+ (R10052, EC 1.1.1.85). Catalysed by 3-isopropylmalate dehydrogenase: leuB.
* L-Aspartate <=> Oxaloacetate. L-Aspartate + 2-Oxoglutarate <=> Oxaloacetate + L-Glutamate (R00355, EC 2.6.1.1). Catalysed by aspartate aminotransferase: FIT94_03295.
* L-Aspartate => L-Asparagine. ATP + L-Aspartate + L-Glutamine + H2O <=> AMP + Diphosphate + L-Asparagine + L-Glutamate (R00578, EC 6.3.5.4). Catalysed by asparagine synthase (glutamine-hydrolysing): asnB (FIT94_04055).
* L-Glutamine => L-Glutamate. 2 L-Glutamate + NADP+ <=> L-Glutamine + 2-Oxoglutarate + NADPH + H+ (R00114, EC 1.4.1.13). Catalysed by glutamate synthase (NADPH) large chain: FIT94_06480.
* L-Serine => Pyruvate. L-Serine <=> Pyruvate + Ammonia (R00220, EC 4.3.1.19). Catalysed by threonine dehydratase: ilvA.
* (S)-1-Pyrroline-5-carboxylate => L-Proline. L-Proline + NAD+ <=> (S)-1-Pyrroline-5-carboxylate + NADH + H+ (R01248, EC 1.5.1.2). Catalysed by pyrroline-5-carboxylate reductase: proC.
* O-Acetyl-L-serine => S-Sulfo-L-cysteine. O-Acetyl-L-serine + Thiosulfate <=> S-Sulfo-L-cysteine + Acetate (R03132, EC 2.5.1.144). Catalysed by S-sulfo-L-cysteine synthase (O-acetyl-L-serine-dependent): cysM (FIT94_02100).
* L-Histidinol => L-Histidine. L-Histidinol + 2 NAD+ + H2O <=> L-Histidine + 2 NADH + 2 H+ (R01158, EC 1.1.1.23). Catalysed by histidinol dehydrogenase: hisD.

## Modules complete in this genome
* Valine/isoleucine biosynthesis, pyruvate => valine / 2-oxobutanoate => isoleucine (M00019)
* Shikimate pathway, phosphoenolpyruvate + erythrose-4P => chorismate (M00022)
* Tryptophan biosynthesis, chorismate => tryptophan (M00023)
* Histidine biosynthesis, PRPP => histidine (M00026)
* Ornithine biosynthesis, glutamate => ornithine (M00028)
* Citrate cycle, first carbon oxidation, oxaloacetate => 2-oxoglutarate (M00010)
* Pentose phosphate pathway, non-oxidative phase, fructose-6P => ribose-5P (M00007)
* Proline biosynthesis, glutamate => proline (M00015)
* Lysine biosynthesis, succinyl-DAP pathway, aspartate => lysine (M00016)
* Isoleucine biosynthesis, threonine => 2-oxobutanoate => isoleucine (M00570)
* Pentose phosphate pathway, archaea, fructose-6P => ribose-5P (M00580)
* Leucine biosynthesis, 2-oxoisovalerate => 2-oxoisocaproate (M00432)
